Pathway: Biosynthesis of secondary metabolites - Achromobacter seleniivolatilans (part 3 of 3)
KEGG pathway asel01110
Organism: Achromobacter seleniivolatilans (Prokaryotes > Bacteria > Betaproteobacteria > Achromobacter)
Derived from the reference map by orthology, which does not show that the pathway is active here.

Further reactions:
  1,2-Diacyl-sn-glycerol <=> Phosphatidate. ATP + 1,2-Diacyl-sn-glycerol <=> ADP + Phosphatidate (R02240, EC 2.7.1.107). Catalysed by diacylglycerol kinase (ATP): RAS12_26695.
  Phosphatidylethanolamine <=> 1,2-Diacyl-sn-glycerol. Phosphatidylethanolamine + H2O <=> 1,2-Diacyl-sn-glycerol + Ethanolamine phosphate (R02052, EC 3.1.4.3). Catalysed by phospholipase C: RAS12_09955, RAS12_12855, RAS12_15505.
  Phosphatidylethanolamine <=> Phosphatidyl-N-methylethanolamine. S-Adenosyl-L-methionine + Phosphatidylethanolamine <=> S-Adenosyl-L-homocysteine + Phosphatidyl-N-methylethanolamine (R02056, EC 2.1.1.17). Catalysed by phosphatidylethanolamine/phosphatidyl-N-methylethanolamine N-methyltransferase: RAS12_07235.
  Phosphatidyl-N-methylethanolamine <=> Phosphatidyl-N-dimethylethanolamine. S-Adenosyl-L-methionine + Phosphatidyl-N-methylethanolamine <=> S-Adenosyl-L-homocysteine + Phosphatidyl-N-dimethylethanolamine (R03424, EC 2.1.1.71). Catalysed by phosphatidylethanolamine/phosphatidyl-N-methylethanolamine N-methyltransferase: RAS12_07235.
  Phosphatidyl-N-dimethylethanolamine <=> Phosphatidylcholine. S-Adenosyl-L-methionine + Phosphatidyl-N-dimethylethanolamine <=> S-Adenosyl-L-homocysteine + Phosphatidylcholine (R01320, EC 2.1.1.71). Catalysed by phosphatidylethanolamine/phosphatidyl-N-methylethanolamine N-methyltransferase: RAS12_07235.
  ADP <=> ATP. ATP + NDP <=> ADP + Nucleoside triphosphate (R00331, EC 2.7.4.6). Catalysed by nucleoside-diphosphate kinase: ndk (RAS12_12350).
  L-Ornithine <=> L-Glutamate 5-semialdehyde. L-Ornithine + 2-Oxoglutarate <=> L-Glutamate 5-semialdehyde + L-Glutamate (R00667, EC 2.6.1.13). Catalysed by ornithine--oxo-acid transaminase: rocD (RAS12_06340).
  L-Glutamate 5-semialdehyde <=> L-Glutamyl 5-phosphate. L-Glutamate 5-semialdehyde + Orthophosphate + NADP+ <=> L-Glutamyl 5-phosphate + NADPH + H+ (R03313, EC 1.2.1.41). Catalysed by glutamate-5-semialdehyde dehydrogenase: RAS12_29925.
  N-Acetyl-L-glutamate 5-semialdehyde <=> N-Acetyl-L-glutamate 5-phosphate. N-Acetyl-L-glutamate 5-semialdehyde + Orthophosphate + NADP+ <=> N-Acetyl-L-glutamate 5-phosphate + NADPH + H+ (R03443, EC 1.2.1.38). Catalysed by N-acetyl-gamma-glutamyl-phosphate reductase: argC (RAS12_08250), argC (RAS12_18760).
  S-Adenosylmethioninamine + Putrescine <=> Spermidine. S-Adenosylmethioninamine + Putrescine <=> 5'-Methylthioadenosine + Spermidine (R01920, EC 2.5.1.16). Catalysed by spermidine synthase: RAS12_01720, RAS12_06755, RAS12_20370.
  L-Ornithine <=> L-Proline. L-Ornithine <=> L-Proline + Ammonia (R00671, EC 4.3.1.12). Catalysed by ornithine cyclodeaminase: RAS12_20240.
  sn-Glycerol 3-phosphate <=> Glycerone phosphate. sn-Glycerol 3-phosphate + NAD+ <=> Glycerone phosphate + NADH + H+ (R00842, EC 1.1.1.94). Catalysed by glycerol-3-phosphate dehydrogenase (NAD(P)+): RAS12_23555.
  sn-Glycerol 3-phosphate <=> Glycerone phosphate. sn-Glycerol 3-phosphate + NADP+ <=> Glycerone phosphate + NADPH + H+ (R00844, EC 1.1.1.94). Catalysed by glycerol-3-phosphate dehydrogenase (NAD(P)+): RAS12_23555.
  sn-Glycerol 3-phosphate <=> Glycerone phosphate. sn-Glycerol 3-phosphate + FAD <=> Glycerone phosphate + FADH2 (R00848, EC 1.1.5.3). Catalysed by glycerol-3-phosphate dehydrogenase: RAS12_03145, RAS12_04500, RAS12_05445.
  sn-Glycerol 3-phosphate <=> 1-Acyl-sn-glycerol 3-phosphate. Acyl phosphate + sn-Glycerol 3-phosphate <=> 1-Acyl-sn-glycerol 3-phosphate + Orthophosphate (R12241, EC 2.3.1.275). Catalysed by acyl phosphate:glycerol-3-phosphate acyltransferase: plsY (RAS12_05690).
  D-Ribulose 5-phosphate <=> D-Xylulose 5-phosphate (R01529, EC 5.1.3.1). Catalysed by ribulose-phosphate 3-epimerase: rpe (RAS12_23810).
  2-Polyprenyl-6-methoxyphenol <=> 2-Polyprenyl-6-methoxy-1,4-benzoquinone. 2-Polyprenyl-6-methoxyphenol + Oxygen <=> 2-Polyprenyl-6-methoxy-1,4-benzoquinone + H2O (R08773, EC 1.14.13.-). Catalysed by 2-octaprenyl-6-methoxyphenol hydroxylase: RAS12_17105.
  2-Polyprenyl-6-methoxy-1,4-benzoquinone <=> 2-Polyprenyl-3-methyl-6-methoxy-1,4-benzoquinone. 2-Polyprenyl-6-methoxy-1,4-benzoquinone + S-Adenosyl-L-methionine <=> 2-Polyprenyl-3-methyl-6-methoxy-1,4-benzoquinone + S-Adenosyl-L-homocysteine (R08774). Catalysed by demethylmenaquinone methyltransferase / 2-methoxy-6-polyprenyl-1,4-benzoquinol methylase: ubiE.
  2-Polyprenyl-3-methyl-6-methoxy-1,4-benzoquinone <=> 2-Polyprenyl-3-methyl-5-hydroxy-6-methoxy-1,4-benzoquinone. 2-Polyprenyl-3-methyl-6-methoxy-1,4-benzoquinone + Reduced acceptor + Oxygen <=> 2-Polyprenyl-3-methyl-5-hydroxy-6-methoxy-1,4-benzoquinone + Acceptor + H2O (R08775, EC 1.14.13.-). Catalysed by 3-demethoxyubiquinol 3-hydroxylase: coq7.
  D-Fructose 1,6-bisphosphate <=> Glycerone phosphate + D-Glyceraldehyde 3-phosphate (R01068, EC 4.1.2.13). Catalysed by fructose-bisphosphate aldolase, class II: fba (RAS12_29045).
  D-Glyceraldehyde 3-phosphate <=> Glycerone phosphate (R01015, EC 5.3.1.1). Catalysed by triosephosphate isomerase (TIM): tpiA (RAS12_16210).
  D-Glyceraldehyde 3-phosphate <=> 3-Phospho-D-glyceroyl phosphate. D-Glyceraldehyde 3-phosphate + Orthophosphate + NAD+ <=> 3-Phospho-D-glyceroyl phosphate + NADH + H+ (R01061, EC 1.2.1.12). Catalysed by glyceraldehyde 3-phosphate dehydrogenase (phosphorylating): gap (RAS12_28780).
  D-Glyceraldehyde 3-phosphate + D-Fructose 6-phosphate <=> D-Erythrose 4-phosphate + D-Xylulose 5-phosphate. D-Fructose 6-phosphate + D-Glyceraldehyde 3-phosphate <=> D-Erythrose 4-phosphate + D-Xylulose 5-phosphate (R01067, EC 2.2.1.1). Catalysed by transketolase: tkt (RAS12_28775), RAS12_29730, RAS12_29735.
  D-Glyceraldehyde 3-phosphate + Sedoheptulose 7-phosphate <=> D-Xylulose 5-phosphate + D-Ribose 5-phosphate. Sedoheptulose 7-phosphate + D-Glyceraldehyde 3-phosphate <=> D-Ribose 5-phosphate + D-Xylulose 5-phosphate (R01641, EC 2.2.1.1). Catalysed by transketolase: tkt, RAS12_29730, RAS12_29735.
  D-Ribose 5-phosphate <=> 5-Phospho-alpha-D-ribose 1-diphosphate. ATP + D-Ribose 5-phosphate <=> AMP + 5-Phospho-alpha-D-ribose 1-diphosphate (R01049, EC 2.7.6.1). Catalysed by ribose-phosphate pyrophosphokinase: RAS12_26545.
  D-Ribose 5-phosphate <=> D-Ribulose 5-phosphate (R01056, EC 5.3.1.6). Catalysed by ribose 5-phosphate isomerase A: rpiA (RAS12_12865).
  D-Glyceraldehyde 3-phosphate + Sedoheptulose 7-phosphate <=> D-Erythrose 4-phosphate + D-Fructose 6-phosphate. Sedoheptulose 7-phosphate + D-Glyceraldehyde 3-phosphate <=> D-Erythrose 4-phosphate + D-Fructose 6-phosphate (R08575, EC 2.2.1.2). Catalysed by transaldolase: tal (RAS12_29385).
  D-Fructose 6-phosphate <=> D-Fructose 1,6-bisphosphate. D-Fructose 1,6-bisphosphate + H2O <=> D-Fructose 6-phosphate + Orthophosphate (R00762, EC 3.1.3.11). Catalysed by fructose-1,6-bisphosphatase I: RAS12_13710.
  L-2-Aminoadipate <=> 2-Oxoadipate. L-2-Aminoadipate + 2-Oxoglutarate <=> 2-Oxoadipate + L-Glutamate (R01939, EC 2.6.1.39). Catalysed by 2-aminoadipate transaminase: RAS12_22440, RAS12_23425.
  2-Oxoadipate <=> Glutaryl-CoA. 2-Oxoadipate + CoA + NAD+ <=> Glutaryl-CoA + CO2 + NADH + H+ (R01933, EC 1.2.1.-). Catalysed by dihydrolipoyl dehydrogenase: RAS12_05780, lpdA; 2-oxoglutarate dehydrogenase E2 component (dihydrolipoamide succinyltransferase): odhB.
  Glutaryl-CoA <=> Crotonoyl-CoA. Glutaryl-CoA + Electron-transferring flavoprotein <=> Crotonoyl-CoA + Reduced electron-transferring flavoprotein + CO2 (R02488, EC 1.3.8.6). Catalysed by glutaryl-CoA dehydrogenase: RAS12_29185.
  Indole <=> L-Tryptophan. L-Serine + Indole <=> L-Tryptophan + H2O (R00674, EC 4.2.1.20). Catalysed by tryptophan synthase alpha chain: trpA; tryptophan synthase beta chain: trpB.
  S-Adenosyl-L-methionine <=> S-Adenosylmethioninamine. S-Adenosyl-L-methionine + H+ <=> S-Adenosylmethioninamine + CO2 (R00178, EC 4.1.1.50). Catalysed by S-adenosylmethionine decarboxylase: speD (RAS12_01745), RAS12_16915.
  L-Arginine <=> Urea + L-Ornithine. L-Arginine + H2O <=> L-Ornithine + Urea (R00551, EC 3.5.3.1). Catalysed by arginase: rocF (RAS12_06335).
  Urea <=> Urea-1-carboxylate. ATP + Urea + HCO3- <=> ADP + Orthophosphate + Urea-1-carboxylate (R00774, EC 6.3.4.6). Catalysed by urea/guanidine carboxylase: uca (RAS12_28340).
  Urea-1-carboxylate <=> CO2. Urea-1-carboxylate + H2O <=> 2 CO2 + 2 Ammonia (R00005, EC 3.5.1.54). Catalysed by allophanate hydrolase: atzF (RAS12_28335).
  L-Arginine <=> Agmatine. L-Arginine <=> Agmatine + CO2 (R00566, EC 4.1.1.19). Catalysed by arginine decarboxylase: RAS12_26260.
  Agmatine <=> Putrescine. Agmatine + H2O <=> Putrescine + Urea (R01157, EC 3.5.3.11). Catalysed by agmatinase: RAS12_08135.
  Prephenate <=> 3-(4-Hydroxyphenyl)pyruvate. Prephenate + NAD+ <=> 3-(4-Hydroxyphenyl)pyruvate + CO2 + NADH + H+ (R01728, EC 1.3.1.12). Catalysed by prephenate dehydrogenase: RAS12_14550.
  Isocitrate <=> Oxalosuccinate. Isocitrate + NADP+ <=> Oxalosuccinate + NADPH + H+ (R01899, EC 1.1.1.42). Catalysed by isocitrate dehydrogenase: RAS12_08055, icd (RAS12_16620).
  Oxalosuccinate <=> 2-Oxoglutarate. Oxalosuccinate <=> 2-Oxoglutarate + CO2 (R00268, EC 1.1.1.42). Catalysed by isocitrate dehydrogenase: RAS12_08055, icd.
  (S)-Malate <=> Fumarate. (S)-Malate <=> Fumarate + H2O (R01082, EC 4.2.1.2). Catalysed by fumarate hydratase, class I: RAS12_07160, RAS12_17660; fumarate hydratase, class II: fumC (RAS12_17490).
  D-Glucose 1-phosphate <=> alpha-D-Glucose 6-phosphate (R00959, EC 5.4.2.2). Catalysed by phosphomannomutase / phosphoglucomutase: RAS12_01285, RAS12_26425.
  alpha-D-Glucose 6-phosphate <=> beta-D-Glucose 6-phosphate (R02739, EC 5.3.1.9). Catalysed by glucose-6-phosphate isomerase: pgi (RAS12_01290), pgi (RAS12_07635), pgi (RAS12_26420).
  D-Glucono-1,5-lactone 6-phosphate <=> 6-Phospho-D-gluconate. D-Glucono-1,5-lactone 6-phosphate + H2O <=> 6-Phospho-D-gluconate (R02035, EC 3.1.1.31). Catalysed by 6-phosphogluconolactonase: RAS12_27820.
  alpha-D-Glucose 6-phosphate <=> beta-D-Fructose 6-phosphate (R02740, EC 5.3.1.9). Catalysed by glucose-6-phosphate isomerase: pgi.
  alpha-D-Glucose 6-phosphate <=> D-Fructose 6-phosphate (R13199, EC 5.3.1.9). Catalysed by glucose-6-phosphate isomerase: pgi.
  D-Glucose 1-phosphate <=> D-Glucose 6-phosphate (R08639, EC 5.4.2.2). Catalysed by phosphomannomutase / phosphoglucomutase: RAS12_01285, RAS12_26425.
  D-Glucose <=> D-Glucono-1,5-lactone. D-Glucose + Quinone <=> D-Glucono-1,5-lactone + Hydroquinone (R00305, EC 1.1.5.9). Catalysed by glucose dehydrogenase: RAS12_00525.
  D-Glucono-1,5-lactone <=> D-Gluconic acid. D-Glucono-1,5-lactone + H2O <=> D-Gluconic acid (R01519, EC 3.1.1.17). Catalysed by gluconolactonase: RAS12_07865.
  D-Glucose 6-phosphate <=> D-Fructose 6-phosphate (R00771, EC 5.3.1.9). Catalysed by glucose-6-phosphate isomerase: pgi.
  1D-myo-Inositol 3-phosphate <=> myo-Inositol. 1D-myo-Inositol 3-phosphate + H2O <=> myo-Inositol + Orthophosphate (R01187, EC 3.1.3.25). Catalysed by myo-inositol-1(or 4)-monophosphatase: RAS12_00940, RAS12_17955.
  Starch <=> D-Glucose 1-phosphate. Starch + Orthophosphate <=> Amylose + D-Glucose 1-phosphate (R02111, EC 2.4.1.1). Catalysed by 4-alpha-glucanotransferase: malQ (RAS12_07520).
  Starch <=> Maltose + Dextrin. Starch <=> Dextrin + Maltose (R02112, EC 3.2.1.1). Catalysed by maltose alpha-D-glucosyltransferase / alpha-amylase: treS (RAS12_07500).
  Maltodextrin <=> Maltose. Maltodextrin + H2O <=> Maltose (R11262, EC 3.2.1.1). Catalysed by maltose alpha-D-glucosyltransferase / alpha-amylase: treS.
  L-Homoserine <=> O-Succinyl-L-homoserine. Succinyl-CoA + L-Homoserine <=> CoA + O-Succinyl-L-homoserine (R01777, EC 2.3.1.46). Catalysed by homoserine O-acetyltransferase/O-succinyltransferase: RAS12_19615.
  Succinate <=> Succinyl-CoA. ATP + Succinate + CoA <=> ADP + Orthophosphate + Succinyl-CoA (R00405, EC 6.2.1.5). Catalysed by succinyl-CoA synthetase alpha subunit: sucD (RAS12_13840); succinyl-CoA synthetase beta subunit: sucC (RAS12_13845).
  Succinate <=> Fumarate. Quinone + Succinate <=> Hydroquinone + Fumarate (R02164, EC 1.3.5.1). Catalysed by succinate dehydrogenase flavoprotein subunit: sdhA (RAS12_14970); succinate dehydrogenase iron-sulfur subunit: RAS12_14965; succinate dehydrogenase cytochrome b subunit: sdhC (RAS12_14980); succinate dehydrogenase membrane anchor subunit: sdhD (RAS12_14975).
  Succinate <=> Succinyl-CoA. Succinyl-CoA + Acetate <=> Acetyl-CoA + Succinate (R10343, EC 2.8.3.18). Catalysed by succinyl-CoA:acetate CoA-transferase: RAS12_29830.
  Succinate <=> Fumarate. Fumarate + Coenzyme M + Coenzyme B <=> Succinate + Coenzyme M 7-mercaptoheptanoylthreonine-phosphate heterodisulfide (R10660, EC 1.3.4.1). Catalysed by fumarate reductase (CoM/CoB) subunit A: RAS12_07370.
  L-Threonine <=> Glycine. L-Threonine <=> Glycine + Acetaldehyde (R00751, EC 4.1.2.48). Catalysed by threonine aldolase: ltaE (RAS12_15170), RAS12_21675.
  L-Threonine <=> 2-Oxobutanoate. L-Threonine <=> 2-Oxobutanoate + Ammonia (R00996, EC 4.3.1.19). Catalysed by threonine dehydratase: ilvA, RAS12_16310.
  beta-Citronellol <=> (R)-(+)-Citronellal. beta-Citronellol + NAD+ <=> (R)-(+)-Citronellal + NADH + H+ (R10125, EC 1.1.1.-). Catalysed by citronellol/citronellal dehydrogenase: RAS12_10795.
  Penicillin <=> 6-Aminopenicillanate. Penicillin + H2O <=> Carboxylate + 6-Aminopenicillanate (R02170, EC 3.5.1.11). Catalysed by penicillin G amidase: RAS12_10385.
  Fe-coproporphyrin III <=> Coproporphyrin III. Fe-coproporphyrin III + 2 H+ <=> Coproporphyrin III + Fe2+ (R11329, EC 4.99.1.9). Catalysed by protoporphyrin/coproporphyrin ferrochelatase: hemH.
  Aminofructose 6-phosphate <=> Iminoerythrose 4-phosphate. Aminofructose 6-phosphate + D-Ribose 5-phosphate <=> Iminoerythrose 4-phosphate + Sedoheptulose 7-phosphate (R06590, EC 2.2.1.1). Catalysed by transketolase: tkt, RAS12_29730, RAS12_29735.
  AMP <=> ADP. ATP + AMP <=> 2 ADP (R00127, EC 2.7.4.3). Catalysed by adenylate kinase: adk (RAS12_02705).
  IMP <=> 1-(5'-Phosphoribosyl)-5-formamido-4-imidazolecarboxamide. IMP + H2O <=> 1-(5'-Phosphoribosyl)-5-formamido-4-imidazolecarboxamide (R01127, EC 3.5.4.10). Catalysed by phosphoribosylaminoimidazolecarboxamide formyltransferase / IMP cyclohydrolase: purH (RAS12_17120).
  IMP <=> Xanthosine 5'-phosphate. IMP + NAD+ + H2O <=> Xanthosine 5'-phosphate + NADH + H+ (R01130, EC 1.1.1.205). Catalysed by IMP dehydrogenase: guaB (RAS12_04290).
  Xanthosine 5'-phosphate <=> Xanthosine. Xanthosine 5'-phosphate + H2O <=> Xanthosine + Orthophosphate (R02719, EC 3.1.3.5). Catalysed by 5'-nucleotidase: RAS12_25155; 5'/3'-nucleotidase: surE (RAS12_05695).
  L-Asparagine <=> L-Aspartate. L-Asparagine + H2O <=> L-Aspartate + Ammonia (R00485, EC 3.5.1.1). Catalysed by L-asparaginase: RAS12_21890; L-asparaginase / beta-aspartyl-peptidase: RAS12_15120.
  Sulfate <=> Adenylyl sulfate. ATP + Sulfate <=> Diphosphate + Adenylyl sulfate (R00529, EC 2.7.7.4). Catalysed by sulfate adenylyltransferase subunit 1: RAS12_14405; sulfate adenylyltransferase subunit 2: cysD (RAS12_14410).
  L-Asparagine <=> L-Aspartate. ATP + L-Aspartate + L-Glutamine + H2O <=> AMP + Diphosphate + L-Asparagine + L-Glutamate (R00578, EC 6.3.5.4). Catalysed by asparagine synthase (glutamine-hydrolysing): asnB (RAS12_26400).
  N-Acetylornithine <=> L-Ornithine. N-Acetylornithine + H2O <=> Acetate + L-Ornithine (R00669, EC 3.5.1.16). Catalysed by acetylornithine deacetylase: argE (RAS12_15410), RAS12_29015.
  (S)-Lactate <=> Pyruvate. (S)-Lactate + NAD+ <=> Pyruvate + NADH + H+ (R00703, EC 1.1.1.27). Catalysed by L-lactate dehydrogenase: RAS12_23220.
  Ethanol <=> Acetaldehyde. Ethanol + NADP+ <=> Acetaldehyde + NADPH + H+ (R00746, EC 1.1.1.2). Catalysed by alcohol dehydrogenase (NADP+): RAS12_01850.
  Ethanol <=> Acetaldehyde. Ethanol + NAD+ <=> Acetaldehyde + NADH + H+ (R00754, EC 1.1.1.1). Catalysed by S-(hydroxymethyl)glutathione dehydrogenase / alcohol dehydrogenase: RAS12_20145; alcohol dehydrogenase, propanol-preferring: RAS12_06320, adhP (RAS12_29215).
  5-Phosphoribosylamine <=> 5-Phospho-alpha-D-ribose 1-diphosphate. 5-Phosphoribosylamine + Diphosphate + L-Glutamate <=> L-Glutamine + 5-Phospho-alpha-D-ribose 1-diphosphate + H2O (R01072, EC 2.4.2.14). Catalysed by amidophosphoribosyltransferase: purF (RAS12_09450).
  L-Leucine <=> 4-Methyl-2-oxopentanoate. L-Leucine + 2-Oxoglutarate <=> 4-Methyl-2-oxopentanoate + L-Glutamate (R01090, EC 2.6.1.42). Catalysed by branched-chain amino acid aminotransferase: RAS12_15500, RAS12_17040.
  Butanoyl-CoA <=> Crotonoyl-CoA. Butanoyl-CoA + NAD+ <=> Crotonoyl-CoA + NADH + H+ (R01171, EC 1.3.1.44). Catalysed by enoyl-[acyl-carrier protein] reductase / trans-2-enoyl-CoA reductase (NAD+): RAS12_05845.
  Butanoyl-CoA <=> Crotonoyl-CoA. Butanoyl-CoA + FAD <=> FADH2 + Crotonoyl-CoA (R01175, EC 1.3.8.1, 1.3.8.7). Catalysed by butyryl-CoA dehydrogenase: RAS12_05515; acyl-CoA dehydrogenase: RAS12_06055, RAS12_09485, RAS12_19145.
  alpha-D-Glucose <=> beta-D-Glucose (R01602, EC 5.1.3.3). Catalysed by aldose 1-epimerase: RAS12_00805.
  Apo-[acyl-carrier protein] <=> Acyl-carrier protein. CoA + Apo-[acyl-carrier protein] <=> Adenosine 3',5'-bisphosphate + Acyl-carrier protein (R01625, EC 2.7.8.7). Catalysed by holo-[acyl-carrier protein] synthase: acpS (RAS12_01805).
  (S)-3-Hydroxybutanoyl-CoA <=> Acetoacetyl-CoA. (S)-3-Hydroxybutanoyl-CoA + NAD+ <=> Acetoacetyl-CoA + NADH + H+ (R01975, EC 1.1.1.35). Catalysed by 3-hydroxyacyl-CoA dehydrogenase / enoyl-CoA hydratase / 3-hydroxybutyryl-CoA epimerase: RAS12_01175.
  N-Acetylornithine <=> N-Acetyl-L-glutamate 5-semialdehyde. N-Acetylornithine + 2-Oxoglutarate <=> N-Acetyl-L-glutamate 5-semialdehyde + L-Glutamate (R02283, EC 2.6.1.11). Catalysed by acetylornithine/N-succinyldiaminopimelate aminotransferase: RAS12_13000, RAS12_21350.
  (R,R)-Butane-2,3-diol <=> (R)-Acetoin. (R,R)-Butane-2,3-diol + NAD+ <=> (R)-Acetoin + NADH + H+ (R02946, EC 1.1.1.4). Catalysed by meso-butanediol dehydrogenase / (S,S)-butanediol dehydrogenase / diacetyl reductase: RAS12_06760.
  (S)-3-Hydroxybutanoyl-CoA <=> Crotonoyl-CoA. (S)-3-Hydroxybutanoyl-CoA <=> Crotonoyl-CoA + H2O (R03026, EC 4.2.1.150, 4.2.1.17). Catalysed by enoyl-CoA hydratase: RAS12_19940; short-chain-enoyl-CoA hydratase: RAS12_29235; 3-hydroxyacyl-CoA dehydrogenase / enoyl-CoA hydratase / 3-hydroxybutyryl-CoA epimerase: RAS12_01175.
  (S)-2-Methylbutanoyl-CoA <=> 2-Methylbut-2-enoyl-CoA. (S)-2-Methylbutanoyl-CoA + Acceptor <=> 2-Methylbut-2-enoyl-CoA + Reduced acceptor (R03172, EC 1.3.8.1, 1.3.8.7). Catalysed by butyryl-CoA dehydrogenase: RAS12_05515; acyl-CoA dehydrogenase: RAS12_06055, RAS12_09485, RAS12_19145.
  Links (S)-2-Methylbutanoyl-CoA and CoA. (S)-2-Methylbutanoyl-CoA + Enzyme N6-(dihydrolipoyl)lysine <=> CoA + [Dihydrolipoyllysine-residue (2-methylpropanoyl)transferase] S-(2-methylbutanoyl)dihydrolipoyllysine (R03174, EC 2.3.1.168). Catalysed by 2-oxoisovalerate dehydrogenase E2 component (dihydrolipoyl transacylase): RAS12_10115.
  (S,S)-Butane-2,3-diol <=> (S)-Acetoin. (S,S)-Butane-2,3-diol + NAD+ <=> (S)-Acetoin + NADH + H+ (R03707, EC 1.1.1.76). Catalysed by meso-butanediol dehydrogenase / (S,S)-butanediol dehydrogenase / diacetyl reductase: RAS12_06760.
  5-Phosphoribosylamine <=> 5'-Phosphoribosylglycinamide. ATP + 5-Phosphoribosylamine + Glycine <=> ADP + Orthophosphate + 5'-Phosphoribosylglycinamide (R04144, EC 6.3.4.13). Catalysed by phosphoribosylamine---glycine ligase: purD (RAS12_12665).
  5'-Phosphoribosylglycinamide <=> 5'-Phosphoribosyl-N-formylglycinamide. 10-Formyltetrahydrofolate + 5'-Phosphoribosylglycinamide <=> Tetrahydrofolate + 5'-Phosphoribosyl-N-formylglycinamide (R04325, EC 2.1.2.2). Catalysed by phosphoribosylglycinamide formyltransferase 1: purN (RAS12_03015).
  5'-Phosphoribosyl-N-formylglycinamide <=> 2-(Formamido)-N1-(5'-phosphoribosyl)acetamidine. ATP + 5'-Phosphoribosyl-N-formylglycinamide + L-Glutamine + H2O <=> ADP + Orthophosphate + 2-(Formamido)-N1-(5'-phosphoribosyl)acetamidine + L-Glutamate (R04463, EC 6.3.5.3). Catalysed by phosphoribosylformylglycinamidine synthase: purL (RAS12_03805).
  2-(Formamido)-N1-(5'-phosphoribosyl)acetamidine <=> Aminoimidazole ribotide. ATP + 2-(Formamido)-N1-(5'-phosphoribosyl)acetamidine <=> ADP + Orthophosphate + Aminoimidazole ribotide (R04208, EC 6.3.3.1). Catalysed by phosphoribosylformylglycinamidine cyclo-ligase: purM (RAS12_17525).
  Aminoimidazole ribotide <=> 5-Carboxyamino-1-(5-phospho-D-ribosyl)imidazole. ATP + Aminoimidazole ribotide + HCO3- <=> ADP + Orthophosphate + 5-Carboxyamino-1-(5-phospho-D-ribosyl)imidazole (R07404, EC 6.3.4.18). Catalysed by 5-(carboxyamino)imidazole ribonucleotide synthase: RAS12_29075.
  5-Carboxyamino-1-(5-phospho-D-ribosyl)imidazole <=> 1-(5-Phospho-D-ribosyl)-5-amino-4-imidazolecarboxylate (R07405, EC 5.4.99.18). Catalysed by 5-(carboxyamino)imidazole ribonucleotide mutase: purE (RAS12_29070).
  1-(5-Phospho-D-ribosyl)-5-amino-4-imidazolecarboxylate <=> 1-(5'-Phosphoribosyl)-5-amino-4-(N-succinocarboxamide)-imidazole. ATP + 1-(5-Phospho-D-ribosyl)-5-amino-4-imidazolecarboxylate + L-Aspartate <=> ADP + Orthophosphate + 1-(5'-Phosphoribosyl)-5-amino-4-(N-succinocarboxamide)-imidazole (R04591, EC 6.3.2.6). Catalysed by phosphoribosylaminoimidazole-succinocarboxamide synthase: RAS12_29055.
  1-(5'-Phosphoribosyl)-5-amino-4-(N-succinocarboxamide)-imidazole <=> 1-(5'-Phosphoribosyl)-5-amino-4-imidazolecarboxamide. 1-(5'-Phosphoribosyl)-5-amino-4-(N-succinocarboxamide)-imidazole <=> Fumarate + 1-(5'-Phosphoribosyl)-5-amino-4-imidazolecarboxamide (R04559, EC 4.3.2.2). Catalysed by adenylosuccinate lyase: purB (RAS12_13595).
  1-(5'-Phosphoribosyl)-5-amino-4-imidazolecarboxamide <=> 1-(5'-Phosphoribosyl)-5-formamido-4-imidazolecarboxamide. 10-Formyltetrahydrofolate + 1-(5'-Phosphoribosyl)-5-amino-4-imidazolecarboxamide <=> Tetrahydrofolate + 1-(5'-Phosphoribosyl)-5-formamido-4-imidazolecarboxamide (R04560, EC 2.1.2.3). Catalysed by phosphoribosylaminoimidazolecarboxamide formyltransferase / IMP cyclohydrolase: purH.
  5'-Phosphoribosylglycinamide <=> 5'-Phosphoribosyl-N-formylglycinamide. Formate + ATP + 5'-Phosphoribosylglycinamide <=> ADP + Orthophosphate + 5'-Phosphoribosyl-N-formylglycinamide (R06974, EC 6.3.1.21). Catalysed by phosphoribosylglycinamide formyltransferase 2: purT (RAS12_23345).
  (2S,3S)-3-Hydroxy-2-methylbutanoyl-CoA <=> 2-Methylacetoacetyl-CoA. (2S,3S)-3-Hydroxy-2-methylbutanoyl-CoA + NAD+ <=> 2-Methylacetoacetyl-CoA + NADH + H+ (R04203, EC 1.1.1.35). Catalysed by 3-hydroxyacyl-CoA dehydrogenase / enoyl-CoA hydratase / 3-hydroxybutyryl-CoA epimerase: RAS12_01175.
  (2S,3S)-3-Hydroxy-2-methylbutanoyl-CoA <=> 2-Methylbut-2-enoyl-CoA. (2S,3S)-3-Hydroxy-2-methylbutanoyl-CoA <=> 2-Methylbut-2-enoyl-CoA + H2O (R04204, EC 4.2.1.17). Catalysed by enoyl-CoA hydratase: RAS12_19940; 3-hydroxyacyl-CoA dehydrogenase / enoyl-CoA hydratase / 3-hydroxybutyryl-CoA epimerase: RAS12_01175.
  2-Octaprenyl-6-methoxy-1,4-benzoquinone <=> 2-Octaprenyl-3-methyl-6-methoxy-1,4-benzoquinone. 2-Octaprenyl-6-methoxy-1,4-benzoquinone + S-Adenosyl-L-methionine <=> 2-Octaprenyl-3-methyl-6-methoxy-1,4-benzoquinone + S-Adenosyl-L-homocysteine (R04990). Catalysed by demethylmenaquinone methyltransferase / 2-methoxy-6-polyprenyl-1,4-benzoquinol methylase: ubiE.
  2-Octaprenyl-3-methyl-5-hydroxy-6-methoxy-1,4-benzoquinone <=> Ubiquinone-8. 2-Octaprenyl-3-methyl-5-hydroxy-6-methoxy-1,4-benzoquinone + S-Adenosyl-L-methionine <=> Ubiquinone-8 + S-Adenosyl-L-homocysteine (R05614, EC 2.1.1.64). Catalysed by 2-polyprenyl-6-hydroxyphenyl methylase / 3-demethylubiquinone-9 3-methyltransferase: ubiG.
  Ethanol <=> Acetaldehyde. Ethanol + Ubiquinone <=> Acetaldehyde + Ubiquinol (R09479, EC 1.1.5.5). Catalysed by alcohol dehydrogenase (quinone), cytochrome c subunit: RAS12_04525, RAS12_26085.
  meso-2,3-Butanediol <=> (R)-Acetoin. meso-2,3-Butanediol + NAD+ <=> (R)-Acetoin + NADH + H+ (R10505, EC 1.1.1.-). Catalysed by meso-butanediol dehydrogenase / (S,S)-butanediol dehydrogenase / diacetyl reductase: RAS12_06760.
  UDP-glucose <=> D-Glucose 1-phosphate. UTP + D-Glucose 1-phosphate <=> Diphosphate + UDP-glucose (R00289, EC 2.7.7.9). Catalysed by UTP--glucose-1-phosphate uridylyltransferase: galU (RAS12_17065).
  (S)-3-Methyl-2-oxopentanoic acid + Enzyme N6-(lipoyl)lysine <=> [Dihydrolipoyllysine-residue (2-methylpropanoyl)transferase] S-(2-methylbutanoyl)dihydrolipoyllysine + CO2 (R04225, EC 1.2.4.4). Catalysed by 2-oxoisovalerate dehydrogenase E1 component subunit alpha: RAS12_10125; 2-oxoisovalerate dehydrogenase E1 component subunit beta: RAS12_10120; 2-oxoisovalerate dehydrogenase E1 component: RAS12_24720, RAS12_25100.
  Prephytoene diphosphate <=> all-trans-Phytoene + Diphosphate (R07270, EC 2.5.1.32). Catalysed by 15-cis-phytoene synthase: hpnD.
  Enzyme N6-(dihydrolipoyl)lysine + NAD+ <=> Enzyme N6-(lipoyl)lysine + NADH + H+ (R07618, EC 1.8.1.4). Catalysed by dihydrolipoyl dehydrogenase: RAS12_05780, lpdA.

Other genes on the map:
  plsX (RAS12_15335): phosphate acyltransferase PlsX [K03621; EC 2.3.1.274]
  RAS12_20095: carbon-nitrogen hydrolase family protein [K12251; EC 3.5.1.53]
  RAS12_08660: SCP2 sterol-binding domain-containing protein [K24843]

Modules complete in this genome:
  Valine/isoleucine biosynthesis, pyruvate => valine / 2-oxobutanoate => isoleucine (M00019)
  Shikimate pathway, phosphoenolpyruvate + erythrose-4P => chorismate (M00022)
  Tryptophan biosynthesis, chorismate => tryptophan (M00023)
  Phenylalanine biosynthesis, chorismate => phenylpyruvate => phenylalanine (M00024)
  Histidine biosynthesis, PRPP => histidine (M00026)
  Glyoxylate cycle (M00012)
  Ubiquinone biosynthesis, prokaryotes, chorismate (+ polyprenyl-PP) => ubiquinol (M00117)
  Threonine biosynthesis, aspartate => homoserine => threonine (M00018)
  Heme biosynthesis, plants and bacteria, glutamate => heme (M00121)
  Leucine biosynthesis, 2-oxoisovalerate => 2-oxoisocaproate (M00432)
  Siroheme biosynthesis, glutamyl-tRNA => siroheme (M00846)
  dTDP-L-Rha biosynthesis, Glc-1P => dTDP-L-Rha (M00793)
  Ubiquinone biosynthesis, O2-independent, prokaryotes, chorismate (+ polyprenyl-PP) => ubiquinol (M00989)
